AGORA2 Bacillus mycoides CER057: N-glycan degradation
Organism: Bacillus mycoides CER057
5 reactions and 4 genes.

reaction | equation | compartment | EC | gene rule | PMID
ANANBGANANT: CMP-N-acetylneuraminate:alpha-N-acetylneuraminyl-2,3-beta-D-galactoside alpha-2,8-N-acetylneuraminyltransferase | CMP-N-acetyl-beta-neuraminate(2-) + alpha-N-acetylneuraminosyl-(2->3)-beta-D-galactosyl-(1->4)-beta-D-glucosylceramide(1-) ⇌ CMP + GD3 + proton | cytosol | - | IEW_RS19795 | -
ANANGAANT: CMP-N-acetylneuraminate:alpha-N-acetylneuraminyl-2,3-beta-D-galactoside alpha-2,8-N-acetylneuraminyltransferase | alpha-N-Acetylneuraminyl-2,3-beta-D-galactosyl-R + CMP-N-acetyl-beta-neuraminate(2-) ⇌ alpha-N-Acetylneuraminyl-2,8-alpha-N-acetylneuraminyl-2,3-beta-D- galactosyl-R + CMP + proton | cytosol | - | IEW_RS19795 | -
ANH: Acylneuraminyl hydrolase | N-acetylneuraminate + GT1b ⇌ GQ1 + Water | cytosol | - | IEW_RS17450 or IEW_RS04155 | -
ANMNLH: Acylneuraminyl hydrolase | N-acetylneuraminate + D-galactosyl-N-acylsphingosine + proton ⇌ N-Acetylneuraminyl-Galactosylceramide + Water | cytosol | - | IEW_RS04155 or IEW_RS17450 | -
GAGDGGCGH: D-Galactosyl-N-acetyl-D-galactosaminyl-(N-acetylneuraminyl)-D- galactosyl-D-glucosylceramide galactohydrolase | ganglioside GM1 + Water ⇌ N-Acetyl-D-galactosaminyl-1,4-beta-N-acetylneuraminyl-2,3-alpha-D- galactosyl-1,4-beta-D-glucosylceramide + D-Galactose | cytosol | - | IEW_RS01070 | -